One subsystem of AGORA2 Escherichia coli NA114, a genome-scale metabolic model of Escherichia coli NA114, version 2.01: 133 reactions and 17 genes.

1. 10-methyl-trans-undec-2-enoyl-ACPNAD+ oxidoreductase (A-specific), EC 1.3.1.9
   10-methyl-trans-undec-2-enoyl-ACP + H+ + NADH → 10-methyl-undecanoyl-ACP + NAD+  (cytosol)
   Genes: ECNA114_RS21620

2. 10-methyl-undecanoyl-ACPmalonyl-[acyl-carrier-protein] C-acyltransferase (decarboxylating), EC 2.3.1.41
   10-methyl-undecanoyl-ACP + H+ + Malonyl-[acyl-carrier protein] → 12-methyl-3-oxo-tridecanoyl-ACP + acyl carrier protein + CO2  (cytosol)
   Genes: ECNA114_RS09380 and ECNA114_RS09400

3. 12-methyl-3-oxo-tridecanoyl-ACPNADP+ oxidoreductase, EC 1.1.1.100
   12-methyl-3-oxo-tridecanoyl-ACP + H+ + NADPH ⇌ 12-methyl-3-hydroxy-tridecanoyl-ACP + NADP+  (cytosol)
   Genes: ECNA114_RS09390 or ECNA114_RS01025 or ECNA114_RS01770 or ECNA114_RS16600

4. Fatty-acyl-ACP synthase (n-C14:0ACP), reversed
   acyl carrier protein + CO2 + H2O + Myristoyl-ACP (n-C14:0ACP) + 2 NADP+ → Dodecanoyl-ACP (n-C12:0ACP) + 3 H+ + Malonyl-[acyl-carrier protein] + 2 NADPH  (cytosol)

5. 3-oxoacyl-[acyl-carrier-protein] synthase (n-C14:0), EC 2.3.1.41
   Dodecanoyl-ACP (n-C12:0ACP) + H+ + Malonyl-[acyl-carrier protein] → 3-Oxotetradecanoyl-[acyl-carrier protein] + acyl carrier protein + CO2  (cytosol)
   Genes: (ECNA114_RS09380 and ECNA114_RS09400) or ECNA114_RS14065

6. 3-oxoacyl-[acyl-carrier-protein] reductase (n-C14:0), EC 1.1.1.100
   3-Oxotetradecanoyl-[acyl-carrier protein] + H+ + NADPH ⇌ (R)-3-Hydroxytetradecanoyl-[acyl-carrier protein] + NADP+  (cytosol)
   Genes: ECNA114_RS09390 or ECNA114_RS01025 or ECNA114_RS01770 or ECNA114_RS16600

7. 3-hydroxyacyl-[acyl-carrier-protein] dehydratase (n-C14:0), EC 4.2.1.59
   (R)-3-Hydroxytetradecanoyl-[acyl-carrier protein] → H2O + trans-Tetradec-2-enoyl-[acyl-carrier protein]  (cytosol)

8. enoyl-[acyl-carrier-protein] reductase (NADH) (n-C14:0), EC 1.3.1.9
   H+ + NADH + trans-Tetradec-2-enoyl-[acyl-carrier protein] → Myristoyl-ACP (n-C14:0ACP) + NAD+  (cytosol)
   Genes: ECNA114_RS21620

9. 3-oxoacyl-[acyl-carrier-protein] synthase (n-C16:0), EC 2.3.1.41
   H+ + Malonyl-[acyl-carrier protein] + Myristoyl-ACP (n-C14:0ACP) → 3-Oxohexadecanoyl-[acyl-carrier protein] + acyl carrier protein + CO2  (cytosol)
   Genes: (ECNA114_RS09400 and ECNA114_RS09380) or ECNA114_RS14065

10. 3-oxoacyl-[acyl-carrier-protein] reductase (n-C16:0), EC 1.1.1.100
   3-Oxohexadecanoyl-[acyl-carrier protein] + H+ + NADPH ⇌ R-3-hydroxypalmitoyl-[acyl-carrier protein] + NADP+  (cytosol)
   Genes: ECNA114_RS01770 or ECNA114_RS16600 or ECNA114_RS01025 or ECNA114_RS09390

11. 3-hydroxyacyl-[acyl-carrier-protein] dehydratase (n-C16:0), EC 4.2.1.59
   R-3-hydroxypalmitoyl-[acyl-carrier protein] → H2O + trans-Hexadec-2-enoyl-[acyl-carrier protein]  (cytosol)

12. enoyl-[acyl-carrier-protein] reductase (NADH) (n-C16:0), EC 1.3.1.9
   H+ + NADH + trans-Hexadec-2-enoyl-[acyl-carrier protein] → NAD+ + Palmitoyl-ACP (n-C16:0ACP)  (cytosol)
   Genes: ECNA114_RS21620

13. 3-oxoacyl-[acyl-carrier-protein] synthase (n-C18:0), EC 2.3.1.41
   H+ + Malonyl-[acyl-carrier protein] + Palmitoyl-ACP (n-C16:0ACP) → 3-Oxooctadecanoyl-[acyl-carrier protein] + acyl carrier protein + CO2  (cytosol)
   Genes: ECNA114_RS09400 and ECNA114_RS09380

14. 3-oxoacyl-[acyl-carrier-protein] reductase (n-C18:0), EC 1.1.1.100
   3-Oxooctadecanoyl-[acyl-carrier protein] + H+ + NADPH ⇌ (R)-3-Hydroxyoctadecanoyl-[acyl-carrier protein] + NADP+  (cytosol)
   Genes: ECNA114_RS01770 or ECNA114_RS16600 or ECNA114_RS01025 or ECNA114_RS09390

15. 3-hydroxyacyl-[acyl-carrier-protein] dehydratase (n-C18:0), EC 4.2.1.59
   (R)-3-Hydroxyoctadecanoyl-[acyl-carrier protein] → H2O + trans-octadec-2-enoyl-[acyl-carrier protein]  (cytosol)

16. enoyl-[acyl-carrier-protein] reductase (NADH) (n-C18:0), EC 1.3.1.9
   H+ + NADH + trans-octadec-2-enoyl-[acyl-carrier protein] → NAD+ + Octadecanoyl-ACP (n-C18:0ACP)  (cytosol)
   Genes: ECNA114_RS21620

17. 3-oxoacyl-[acyl-carrier-protein] synthase (n-C10:0), EC 2.3.1.41
   H+ + Malonyl-[acyl-carrier protein] + Octanoyl-ACP (n-C8:0ACP) → 3-Oxodecanoyl-[acyl-carrier protein] + acyl carrier protein + CO2  (cytosol)
   Genes: (ECNA114_RS09380 and ECNA114_RS09400) or ECNA114_RS14065

18. 3-oxoacyl-[acyl-carrier-protein] reductase (n-C10:0), EC 1.1.1.100
   3-Oxodecanoyl-[acyl-carrier protein] + H+ + NADPH ⇌ (R)-3-Hydroxydecanoyl-[acyl-carrier protein] + NADP+  (cytosol)
   Genes: ECNA114_RS16600 or ECNA114_RS01770 or ECNA114_RS01025 or ECNA114_RS09390

19. 3-hydroxyacyl-[acyl-carrier-protein] dehydratase (n-C10:0), EC 4.2.1.59
   (R)-3-Hydroxydecanoyl-[acyl-carrier protein] → H2O + trans-Dec-2-enoyl-[acyl-carrier protein]  (cytosol)

20. enoyl-[acyl-carrier-protein] reductase (NADH) (n-C10:0), EC 1.3.1.9
   H+ + NADH + trans-Dec-2-enoyl-[acyl-carrier protein] → Decanoyl-ACP (n-C10:0ACP) + NAD+  (cytosol)
   Genes: ECNA114_RS21620

21. 3-oxoacyl-[acyl-carrier-protein] synthase (n-C12:0), EC 2.3.1.41
   Decanoyl-ACP (n-C10:0ACP) + H+ + Malonyl-[acyl-carrier protein] → 3-Oxododecanoyl-[acyl-carrier protein] + acyl carrier protein + CO2  (cytosol)
   Genes: (ECNA114_RS09400 and ECNA114_RS09380) or ECNA114_RS14065

22. 3-oxoacyl-[acyl-carrier-protein] reductase (n-C12:0), EC 1.1.1.100
   3-Oxododecanoyl-[acyl-carrier protein] + H+ + NADPH ⇌ (R)-3-Hydroxydodecanoyl-[acyl-carrier protein] + NADP+  (cytosol)
   Genes: ECNA114_RS01025 or ECNA114_RS09390 or ECNA114_RS16600 or ECNA114_RS01770

23. 3-hydroxyacyl-[acyl-carrier-protein] dehydratase (n-C12:0), EC 4.2.1.59
   (R)-3-Hydroxydodecanoyl-[acyl-carrier protein] → H2O + trans-Dodec-2-enoyl-[acyl-carrier protein]  (cytosol)

24. enoyl-[acyl-carrier-protein] reductase (NADH) (n-C12:0), EC 1.3.1.9
   H+ + NADH + trans-Dodec-2-enoyl-[acyl-carrier protein] → Dodecanoyl-ACP (n-C12:0ACP) + NAD+  (cytosol)
   Genes: ECNA114_RS21620

25. 10-methyl-dodecanoyl-ACPmalonyl-[acyl-carrier-protein] C-acyltransferase (decarboxylating), EC 2.3.1.41
   10-methyl-dodecanoyl-ACP + H+ + Malonyl-[acyl-carrier protein] → 12-methyl-3-oxo-tetra-decanoyl-ACP + acyl carrier protein + CO2  (cytosol)
   Genes: ECNA114_RS09400 and ECNA114_RS09380

26. 12-methyl-3-oxo-tetra-decanoyl-ACPNADP+ oxidoreductase, EC 1.1.1.100
   12-methyl-3-oxo-tetra-decanoyl-ACP + H+ + NADPH ⇌ 12-methyl-3-hydroxy-tetra-decanoyl-ACP + NADP+  (cytosol)
   Genes: ECNA114_RS01025 or ECNA114_RS09390 or ECNA114_RS01770 or ECNA114_RS16600

27. 12-methyl-3-hydroxy-tetra-decanoyl-ACP hydro-lyase, EC 4.2.1.59
   12-methyl-3-hydroxy-tetra-decanoyl-ACP → 12-methyl-trans-tetra-dec-2-enoyl-ACP + H2O  (cytosol)

28. 12-methyl-trans-tetra-dec-2-enoyl-ACPNAD+ oxidoreductase (A-specific), EC 1.3.1.9
   12-methyl-trans-tetra-dec-2-enoyl-ACP + H+ + NADH → 12-methyl-tetra-decanoyl-ACP + NAD+  (cytosol)
   Genes: ECNA114_RS21620

29. 12-methyl-tetra-decanoyl-ACPmalonyl-[acyl-carrier-protein] C-acyltransferase (decarboxylating), EC 2.3.1.41
   12-methyl-tetra-decanoyl-ACP + H+ + Malonyl-[acyl-carrier protein] → 14-methyl-3-oxo-hexa-decanoyl-ACP + acyl carrier protein + CO2  (cytosol)
   Genes: ECNA114_RS09380 and ECNA114_RS09400

30. 14-methyl-3-oxo-hexa-decanoyl-ACPNADP+ oxidoreductase, EC 1.1.1.100
   14-methyl-3-oxo-hexa-decanoyl-ACP + H+ + NADPH ⇌ 14-methyl-3-hydroxy-hexa-decanoyl-ACP + NADP+  (cytosol)
   Genes: ECNA114_RS01025 or ECNA114_RS09390 or ECNA114_RS16600 or ECNA114_RS01770

31. 14-methyl-3-hydroxy-hexa-decanoyl-ACP hydro-lyase, EC 4.2.1.59
   14-methyl-3-hydroxy-hexa-decanoyl-ACP → 14-methyl-trans-hexa-dec-2-enoyl-ACP + H2O  (cytosol)

32. 14-methyl-trans-hexa-dec-2-enoyl-ACPNAD+ oxidoreductase (A-specific), EC 1.3.1.9
   14-methyl-trans-hexa-dec-2-enoyl-ACP + H+ + NADH → 14-methyl-hexa-decanoyl-ACP + NAD+  (cytosol)
   Genes: ECNA114_RS21620

33. 11-methyl-dodecanoyl-ACPmalonyl-[acyl-carrier-protein] C-acyltransferase (decarboxylating), EC 2.3.1.41
   11-methyl-dodecanoyl-ACP + H+ + Malonyl-[acyl-carrier protein] → 13-methyl-3-oxo-tetra-decanoyl-ACP + acyl carrier protein + CO2  (cytosol)
   Genes: ECNA114_RS09400 and ECNA114_RS09380

34. 13-methyl-3-oxo-tetra-decanoyl-ACPNADP+ oxidoreductase, EC 1.1.1.100
   13-methyl-3-oxo-tetra-decanoyl-ACP + H+ + NADPH ⇌ 13-methyl-3-hydroxy-tetra-decanoyl-ACP + NADP+  (cytosol)
   Genes: ECNA114_RS01025 or ECNA114_RS09390 or ECNA114_RS01770 or ECNA114_RS16600

35. 13-methyl-3-hydroxy-tetra-decanoyl-ACP hydro-lyase, EC 4.2.1.59
   13-methyl-3-hydroxy-tetra-decanoyl-ACP → 13-methyl-trans-tetra-dec-2-enoyl-ACP + H2O  (cytosol)

36. 13-methyl-trans-tetra-dec-2-enoyl-ACPNAD+ oxidoreductase (A-specific), EC 1.3.1.9
   13-methyl-trans-tetra-dec-2-enoyl-ACP + H+ + NADH → 13-methyl-tetra-decanoyl-ACP + NAD+  (cytosol)
   Genes: ECNA114_RS21620

37. 13-methyl-tetra-decanoyl-ACPmalonyl-[acyl-carrier-protein] C-acyltransferase (decarboxylating), EC 2.3.1.41
   13-methyl-tetra-decanoyl-ACP + H+ + Malonyl-[acyl-carrier protein] → 15-methyl-3-oxo-hexa-decanoyl-ACP + acyl carrier protein + CO2  (cytosol)
   Genes: ECNA114_RS09380 and ECNA114_RS09400

38. 15-methyl-3-oxo-hexa-decanoyl-ACPNADP+ oxidoreductase, EC 1.1.1.100
   15-methyl-3-oxo-hexa-decanoyl-ACP + H+ + NADPH ⇌ 15-methyl-3-hydroxy-hexa-decanoyl-ACP + NADP+  (cytosol)
   Genes: ECNA114_RS09390 or ECNA114_RS01025 or ECNA114_RS16600 or ECNA114_RS01770

39. 15-methyl-3-hydroxy-hexa-decanoyl-ACP hydro-lyase, EC 4.2.1.59
   15-methyl-3-hydroxy-hexa-decanoyl-ACP → 15-methyl-trans-hexa-dec-2-enoyl-ACP + H2O  (cytosol)

40. 15-methyl-trans-hexa-dec-2-enoyl-ACPNAD+ oxidoreductase (A-specific), EC 1.3.1.9
   15-methyl-trans-hexa-dec-2-enoyl-ACP + H+ + NADH → 15-methyl-hexa-decanoyl-ACP + NAD+  (cytosol)
   Genes: ECNA114_RS21620

41. 12-methyl-tridecanoyl-ACPmalonyl-[acyl-carrier-protein] C-acyltransferase (decarboxylating), EC 2.3.1.41
   12-methyl-tridecanoyl-ACP + H+ + Malonyl-[acyl-carrier protein] → 14-methyl-3-oxo-pentadecanoyl-ACP + acyl carrier protein + CO2  (cytosol)
   Genes: ECNA114_RS09380 and ECNA114_RS09400

42. 14-methyl-3-oxo-pentadecanoyl-ACPNADP+ oxidoreductase, EC 1.1.1.100
   14-methyl-3-oxo-pentadecanoyl-ACP + H+ + NADPH ⇌ 14-methyl-3-hydroxy-pentadecanoyl-ACP + NADP+  (cytosol)
   Genes: ECNA114_RS09390 or ECNA114_RS01025 or ECNA114_RS16600 or ECNA114_RS01770

43. 2-methylpropionyl-ACPmalonyl-[acyl-carrier-protein] C-acyltransferase (decarboxylating), EC 2.3.1.41
   2-methylpropionyl-ACP,isobutyryl-ACP + H+ + Malonyl-[acyl-carrier protein] → 4-methyl-3-oxo-pentanoyl-ACP + acyl carrier protein + CO2  (cytosol)
   Genes: ECNA114_RS09380 and ECNA114_RS09400

44. 4-methyl-3-oxo-pentanoyl-ACPNADP+ oxidoreductase, EC 1.1.1.100
   4-methyl-3-oxo-pentanoyl-ACP + H+ + NADPH ⇌ 4-methyl-3-hydroxy-pentanoyl-ACP + NADP+  (cytosol)
   Genes: ECNA114_RS16600 or ECNA114_RS01770 or ECNA114_RS09390 or ECNA114_RS01025

45. 3-methylbutanoyl-ACPmalonyl-[acyl-carrier-protein] C-acyltransferase (decarboxylating), EC 2.3.1.41
   3-methylbutanoyl-ACP,isovaleryl-ACP + H+ + Malonyl-[acyl-carrier protein] → 5-methyl-3-oxo-hexanoyl-ACP + acyl carrier protein + CO2  (cytosol)
   Genes: ECNA114_RS09380 and ECNA114_RS09400

46. 5-methyl-3-oxo-hexanoyl-ACPNADP+ oxidoreductase, EC 1.1.1.100
   5-methyl-3-oxo-hexanoyl-ACP + H+ + NADPH ⇌ 5-methyl-3-hydroxy-hexanoyl-ACP + NADP+  (cytosol)
   Genes: ECNA114_RS01770 or ECNA114_RS16600 or ECNA114_RS01025 or ECNA114_RS09390

47. 5-methyl-3-hydroxy-hexanoyl-ACP hydro-lyase, EC 4.2.1.59
   5-methyl-3-hydroxy-hexanoyl-ACP → 5-methyl-trans-hex-2-enoyl-ACP + H2O  (cytosol)

48. 5-methyl-trans-hex-2-enoyl-ACPNAD+ oxidoreductase (A-specific), EC 1.3.1.9
   5-methyl-trans-hex-2-enoyl-ACP + H+ + NADH → 5-methyl-hexanoyl-ACP + NAD+  (cytosol)
   Genes: ECNA114_RS21620

49. 5-methyl-hexanoyl-ACPmalonyl-[acyl-carrier-protein] C-acyltransferase (decarboxylating), EC 2.3.1.41
   5-methyl-hexanoyl-ACP + H+ + Malonyl-[acyl-carrier protein] → 7-methyl-3-oxo-octanoyl-ACP + acyl carrier protein + CO2  (cytosol)
   Genes: ECNA114_RS09400 and ECNA114_RS09380

50. 7-methyl-3-oxo-octanoyl-ACPNADP+ oxidoreductase, EC 1.1.1.100
   7-methyl-3-oxo-octanoyl-ACP + H+ + NADPH ⇌ 7-methyl-3-hydroxy-octanoyl-ACP + NADP+  (cytosol)
   Genes: ECNA114_RS01025 or ECNA114_RS09390 or ECNA114_RS01770 or ECNA114_RS16600

51. 7-methyl-3-hydroxy-octanoyl-ACP hydro-lyase, EC 4.2.1.59
   7-methyl-3-hydroxy-octanoyl-ACP → 7-methyl-trans-oct-2-enoyl-ACP + H2O  (cytosol)

52. 7-methyl-trans-oct-2-enoyl-ACPNAD+ oxidoreductase (A-specific), EC 1.3.1.9
   7-methyl-trans-oct-2-enoyl-ACP + H+ + NADH → 7-methyl-octanoyl-ACP + NAD+  (cytosol)
   Genes: ECNA114_RS21620

53. 7-methyl-octanoyl-ACPmalonyl-[acyl-carrier-protein] C-acyltransferase (decarboxylating), EC 2.3.1.41
   7-methyl-octanoyl-ACP + H+ + Malonyl-[acyl-carrier protein] → 9-methyl-3-oxo-decanoyl-ACP + acyl carrier protein + CO2  (cytosol)
   Genes: ECNA114_RS09400 and ECNA114_RS09380

54. 9-methyl-3-oxo-decanoyl-ACPNADP+ oxidoreductase, EC 1.1.1.100
   9-methyl-3-oxo-decanoyl-ACP + H+ + NADPH ⇌ 9-methyl-3-hydroxy-decanoyl-ACP + NADP+  (cytosol)
   Genes: ECNA114_RS01025 or ECNA114_RS09390 or ECNA114_RS01770 or ECNA114_RS16600

55. 9-methyl-3-hydroxy-decanoyl-ACP hydro-lyase, EC 4.2.1.59
   9-methyl-3-hydroxy-decanoyl-ACP → 9-methyl-trans-dec-2-enoyl-ACP + H2O  (cytosol)

56. 9-methyl-trans-dec-2-enoyl-ACPNAD+ oxidoreductase (A-specific), EC 1.3.1.9
   9-methyl-trans-dec-2-enoyl-ACP + H+ + NADH → 9-methyl-decanoyl-ACP + NAD+  (cytosol)
   Genes: ECNA114_RS21620

57. 9-methyl-decanoyl-ACPmalonyl-[acyl-carrier-protein] C-acyltransferase (decarboxylating), EC 2.3.1.41
   9-methyl-decanoyl-ACP + H+ + Malonyl-[acyl-carrier protein] → 11-methyl-3-oxo-dodecanoyl-ACP + acyl carrier protein + CO2  (cytosol)
   Genes: ECNA114_RS09400 and ECNA114_RS09380

58. 11-methyl-3-oxo-dodecanoyl-ACPNADP+ oxidoreductase, EC 1.1.1.100
   11-methyl-3-oxo-dodecanoyl-ACP + H+ + NADPH ⇌ 11-methyl-3-hydroxy-dodecanoyl-ACP + NADP+  (cytosol)
   Genes: ECNA114_RS01025 or ECNA114_RS09390 or ECNA114_RS01770 or ECNA114_RS16600

59. 11-methyl-3-hydroxy-dodecanoyl-ACP hydro-lyase, EC 4.2.1.59
   11-methyl-3-hydroxy-dodecanoyl-ACP → 11-methyl-trans-dodec-2-enoyl-ACP + H2O  (cytosol)

60. 11-methyl-trans-dodec-2-enoyl-ACPNAD+ oxidoreductase (A-specific), EC 1.3.1.9
   11-methyl-trans-dodec-2-enoyl-ACP + H+ + NADH → 11-methyl-dodecanoyl-ACP + NAD+  (cytosol)
   Genes: ECNA114_RS21620

61. 4-methyl-3-oxo-hexanoyl-ACPmalonyl-[acyl-carrier-protein] C-acyltransferase (decarboxylating), EC 2.3.1.41
   2-methylbutanoyl-ACP,2-methylbutyryl-ACP + H+ + Malonyl-[acyl-carrier protein] → 4-methyl-3-oxo-hexanoyl-ACP + acyl carrier protein + CO2  (cytosol)
   Genes: ECNA114_RS09400 and ECNA114_RS09380

62. 4-methyl-3-oxo-hexanoyl-ACPNADP+ oxidoreductase, EC 1.1.1.100
   4-methyl-3-oxo-hexanoyl-ACP + H+ + NADPH ⇌ 4-methyl-3-hydroxy-hexanoyl-ACP + NADP+  (cytosol)
   Genes: ECNA114_RS16600 or ECNA114_RS01770 or ECNA114_RS09390 or ECNA114_RS01025

63. 4-methyl-3-hydroxy-hexanoyl-ACP hydro-lyase, EC 4.2.1.59
   4-methyl-3-hydroxy-hexanoyl-ACP → 4-methyl-trans-hex-2-enoyl-ACP + H2O  (cytosol)

64. 4-methyl-trans-hex-2-enoyl-ACPNAD+ oxidoreductase (A-specific), EC 1.3.1.9
   4-methyl-trans-hex-2-enoyl-ACP + H+ + NADH → 4-methyl-hexanoyl-ACP + NAD+  (cytosol)
   Genes: ECNA114_RS21620

65. 4-methyl-hexanoyl-ACPmalonyl-[acyl-carrier-protein] C-acyltransferase (decarboxylating), EC 2.3.1.41
   4-methyl-hexanoyl-ACP + H+ + Malonyl-[acyl-carrier protein] → 6-methyl-3-oxo-octanoyl-ACP + acyl carrier protein + CO2  (cytosol)
   Genes: ECNA114_RS09380 and ECNA114_RS09400

66. 6-methyl-3-oxo-octanoyl-ACPNADP+ oxidoreductase, EC 1.1.1.100
   6-methyl-3-oxo-octanoyl-ACP + H+ + NADPH ⇌ 6-methyl-3-hydroxy-octanoyl-ACP + NADP+  (cytosol)
   Genes: ECNA114_RS01025 or ECNA114_RS09390 or ECNA114_RS01770 or ECNA114_RS16600

67. 6-methyl-3-hydroxy-octanoyl-ACP hydro-lyase, EC 4.2.1.59
   6-methyl-3-hydroxy-octanoyl-ACP → 6-methyl-trans-oct-2-enoyl-ACP + H2O  (cytosol)

68. 6-methyl-trans-oct-2-enoyl-ACPNAD+ oxidoreductase (A-specific), EC 1.3.1.9
   6-methyl-trans-oct-2-enoyl-ACP + H+ + NADH → 6-methyl-octanoyl-ACP + NAD+  (cytosol)
   Genes: ECNA114_RS21620

69. 6-methyl-octanoyl-ACPmalonyl-[acyl-carrier-protein] C-acyltransferase (decarboxylating), EC 2.3.1.41
   6-methyl-octanoyl-ACP + H+ + Malonyl-[acyl-carrier protein] → 8-methyl-3-oxo-decanoyl-ACP + acyl carrier protein + CO2  (cytosol)
   Genes: ECNA114_RS09400 and ECNA114_RS09380

70. 8-methyl-3-oxo-decanoyl-ACPNADP+ oxidoreductase, EC 1.1.1.100
   8-methyl-3-oxo-decanoyl-ACP + H+ + NADPH ⇌ 8-methyl-3-hydroxy-decanoyl-ACP + NADP+  (cytosol)
   Genes: ECNA114_RS01770 or ECNA114_RS16600 or ECNA114_RS09390 or ECNA114_RS01025

71. 8-methyl-3-hydroxy-decanoyl-ACP hydro-lyase, EC 4.2.1.59
   8-methyl-3-hydroxy-decanoyl-ACP → 8-methyl-trans-dec-2-enoyl-ACP + H2O  (cytosol)

72. 8-methyl-trans-dec-2-enoyl-ACPNAD+ oxidoreductase (A-specific), EC 1.3.1.9
   8-methyl-trans-dec-2-enoyl-ACP + H+ + NADH → 8-methyl-decanoyl-ACP + NAD+  (cytosol)
   Genes: ECNA114_RS21620

73. 8-methyl-decanoyl-ACPmalonyl-[acyl-carrier-protein] C-acyltransferase (decarboxylating), EC 2.3.1.41
   8-methyl-decanoyl-ACP + H+ + Malonyl-[acyl-carrier protein] → 10-methyl-3-oxo-dodecanoyl-ACP + acyl carrier protein + CO2  (cytosol)
   Genes: ECNA114_RS09380 and ECNA114_RS09400

74. 10-methyl-3-oxo-dodecanoyl-ACPNADP+ oxidoreductase, EC 1.1.1.100
   10-methyl-3-oxo-dodecanoyl-ACP + H+ + NADPH ⇌ 10-methyl-3-hydroxy-dodecanoyl-ACP + NADP+  (cytosol)
   Genes: ECNA114_RS01770 or ECNA114_RS16600 or ECNA114_RS01025 or ECNA114_RS09390

75. 10-methyl-3-hydroxy-dodecanoyl-ACP hydro-lyase, EC 4.2.1.59
   10-methyl-3-hydroxy-dodecanoyl-ACP → 10-methyl-trans-dodec-2-enoyl-ACP + H2O  (cytosol)

76. 10-methyl-trans-dodec-2-enoyl-ACPNAD+ oxidoreductase (A-specific), EC 1.3.1.9
   10-methyl-trans-dodec-2-enoyl-ACP + H+ + NADH → 10-methyl-dodecanoyl-ACP + NAD+  (cytosol)
   Genes: ECNA114_RS21620

77. 4-methyl-pentanoyl-ACPmalonyl-[acyl-carrier-protein] C-acyltransferase (decarboxylating), EC 2.3.1.41
   4-methyl-pentanoyl-ACP + H+ + Malonyl-[acyl-carrier protein] → 6-methyl-3-oxo-heptanoyl-ACP + acyl carrier protein + CO2  (cytosol)
   Genes: ECNA114_RS09380 and ECNA114_RS09400

78. 6-methyl-3-oxo-heptanoyl-ACPNADP+ oxidoreductase, EC 1.1.1.100
   6-methyl-3-oxo-heptanoyl-ACP + H+ + NADPH ⇌ 6-methyl-3-hydroxy-heptanoyl-ACP + NADP+  (cytosol)
   Genes: ECNA114_RS01770 or ECNA114_RS16600 or ECNA114_RS01025 or ECNA114_RS09390

79. 3-oxoacyl-[acyl-carrier-protein] synthase (n-C6:0), EC 2.3.1.41
   Butyryl-ACP (n-C4:0ACP) + H+ + Malonyl-[acyl-carrier protein] → 3-Oxohexanoyl-[acyl-carrier protein] + acyl carrier protein + CO2  (cytosol)
   Genes: (ECNA114_RS09400 and ECNA114_RS09380) or ECNA114_RS14065

80. 3-oxoacyl-[acyl-carrier-protein] reductase (n-C6:0), EC 1.1.1.100
   3-Oxohexanoyl-[acyl-carrier protein] + H+ + NADPH ⇌ (R)-3-Hydroxyhexanoyl-[acyl-carrier protein] + NADP+  (cytosol)
   Genes: ECNA114_RS09390 or ECNA114_RS01025 or ECNA114_RS16600 or ECNA114_RS01770

81. 3-hydroxyacyl-[acyl-carrier-protein] dehydratase (n-C6:0), EC 4.2.1.59
   (R)-3-Hydroxyhexanoyl-[acyl-carrier protein] → H2O + trans-Hex-2-enoyl-[acyl-carrier protein]  (cytosol)

82. enoyl-[acyl-carrier-protein] reductase (NADH) (n-C6:0), EC 1.3.1.9
   H+ + NADH + trans-Hex-2-enoyl-[acyl-carrier protein] → Hexanoyl-ACP (n-C6:0ACP) + NAD+  (cytosol)
   Genes: ECNA114_RS21620

83. 3-oxoacyl-[acyl-carrier-protein] synthase (n-C8:0), EC 2.3.1.41
   H+ + Hexanoyl-ACP (n-C6:0ACP) + Malonyl-[acyl-carrier protein] → 3-Oxooctanoyl-[acyl-carrier protein] + acyl carrier protein + CO2  (cytosol)
   Genes: (ECNA114_RS09400 and ECNA114_RS09380) or ECNA114_RS14065

84. 3-oxoacyl-[acyl-carrier-protein] reductase (n-C8:0), EC 1.1.1.100
   3-Oxooctanoyl-[acyl-carrier protein] + H+ + NADPH ⇌ (R)-3-Hydroxyoctanoyl-[acyl-carrier protein] + NADP+  (cytosol)
   Genes: ECNA114_RS16600 or ECNA114_RS01770 or ECNA114_RS01025 or ECNA114_RS09390

85. 3-hydroxyacyl-[acyl-carrier-protein] dehydratase (n-C8:0), EC 4.2.1.59
   (R)-3-Hydroxyoctanoyl-[acyl-carrier protein] → H2O + trans-Oct-2-enoyl-[acyl-carrier protein]  (cytosol)

86. enoyl-[acyl-carrier-protein] reductase (NADH) (n-C8:0), EC 1.3.1.9
   H+ + NADH + trans-Oct-2-enoyl-[acyl-carrier protein] → NAD+ + Octanoyl-ACP (n-C8:0ACP)  (cytosol)
   Genes: ECNA114_RS21620

87. 6-methyl-heptanoyl-ACPmalonyl-[acyl-carrier-protein] C-acyltransferase (decarboxylating), EC 2.3.1.41
   6-methyl-heptanoyl-ACP + H+ + Malonyl-[acyl-carrier protein] → 8-methyl-3-oxo-nonanoyl-ACP + acyl carrier protein + CO2  (cytosol)
   Genes: ECNA114_RS09400 and ECNA114_RS09380

88. 8-methyl-3-oxo-nonanoyl-ACPNADP+ oxidoreductase, EC 1.1.1.100
   8-methyl-3-oxo-nonanoyl-ACP + H+ + NADPH ⇌ 8-methyl-3-hydroxy-nonanoyl-ACP + NADP+  (cytosol)
   Genes: ECNA114_RS01770 or ECNA114_RS16600 or ECNA114_RS01025 or ECNA114_RS09390

89. 8-methyl-nonanoyl-ACPmalonyl-[acyl-carrier-protein] C-acyltransferase (decarboxylating), EC 2.3.1.41
   8-methyl-nonanoyl-ACP + H+ + Malonyl-[acyl-carrier protein] → 10-methyl-3-oxo-undecanoyl-ACP + acyl carrier protein + CO2  (cytosol)
   Genes: ECNA114_RS09400 and ECNA114_RS09380

90. 10-methyl-3-oxo-undecanoyl-ACPNADP+ oxidoreductase, EC 1.1.1.100
   10-methyl-3-oxo-undecanoyl-ACP + H+ + NADPH ⇌ 10-methyl-3-hydroxy-undecanoyl-ACP + NADP+  (cytosol)
   Genes: ECNA114_RS16600 or ECNA114_RS01770 or ECNA114_RS09390 or ECNA114_RS01025

91. beta-ketoacyl-ACP synthase, EC 2.3.1.41
   Acetyl-ACP + H+ + Malonyl-[acyl-carrier protein] → acyl carrier protein + Acetoacetyl-ACP + CO2  (cytosol)
   Genes: (ECNA114_RS09400 and ECNA114_RS09380) or ECNA114_RS14065

92. 3-oxoacyl-[acyl-carrier-protein] reductase (n-C4:0), EC 1.1.1.100
   Acetoacetyl-ACP + H+ + NADPH ⇌ (3R)-3-Hydroxyacyl-[acyl-carrier protein] + NADP+  (cytosol)
   Genes: ECNA114_RS09390 or ECNA114_RS01025 or ECNA114_RS01770 or ECNA114_RS16600

93. 3-hydroxyacyl-[acyl-carrier-protein] dehydratase (n-C4:0), EC 4.2.1.59
   (3R)-3-Hydroxyacyl-[acyl-carrier protein] → But-2-enoyl-[acyl-carrier protein] + H2O  (cytosol)

94. enoyl-[acyl-carrier-protein] reductase (NADH) (n-C4:0), EC 1.3.1.9
   But-2-enoyl-[acyl-carrier protein] + H+ + NADH → Butyryl-ACP (n-C4:0ACP) + NAD+  (cytosol)
   Genes: ECNA114_RS21620

95. 12-methyl-trans-tridec-2-enoyl-ACPNAD+ oxidoreductase (A-specific), EC 1.3.1.9
   12-methyl-trans-tridec-2-enoyl-ACP + H+ + NADH → 12-methyl-tridecanoyl-ACP + NAD+  (cytosol)
   Genes: ECNA114_RS21620

96. 14-methyl-trans-pentadec-2-enoyl-ACPNAD+ oxidoreductase (A-specific), EC 1.3.1.9
   14-methyl-trans-pentadec-2-enoyl-ACP + H+ + NADH → 14-methyl-pentadecanoyl-ACP + NAD+  (cytosol)
   Genes: ECNA114_RS21620

97. 4-methyl-trans-pent-2-enoyl-ACPNAD+ oxidoreductase (A-specific), EC 1.3.1.9
   4-methyl-trans-pent-2-enoyl-ACP + H+ + NADH → 4-methyl-pentanoyl-ACP + NAD+  (cytosol)
   Genes: ECNA114_RS21620

98. 6-methyl-trans-hept-2-enoyl-ACPNAD+ oxidoreductase (A-specific), EC 1.3.1.9
   6-methyl-trans-hept-2-enoyl-ACP + H+ + NADH → 6-methyl-heptanoyl-ACP + NAD+  (cytosol)
   Genes: ECNA114_RS21620

99. 8-methyl-trans-non-2-enoyl-ACPNAD+ oxidoreductase (A-specific), EC 1.3.1.9
   8-methyl-trans-non-2-enoyl-ACP + H+ + NADH → 8-methyl-nonanoyl-ACP + NAD+  (cytosol)
   Genes: ECNA114_RS21620

100. 3-hydroxyacyl-CoA dehydratase (3-hydroxyisobutyryl-CoA), EC 4.2.1.17
   2-Methylprop-2-enoyl-CoA + H2O → (S)-3-Hydroxyisobutyryl-CoA  (cytosol)
   Genes: WP_001059067.1 or ECNA114_RS14150 or ECNA114_RS22530

101. 3-hydroxyacyl-CoA ((R)-3-hydroxybutanoyl-CoA), EC 4.2.1.55
   (R)-3-hydroxybutanoyl-CoA(4-) ⇌ crotonoyl-CoA(4-) + H2O  (cytosol)
   Genes: ECNA114_RS16610 or ECNA114_RS17375

102. 3-hydroxyacyl-CoA dehydratase (3-hydroxybutanoyl-CoA), EC 4.2.1.17
   (S)-3-hydroxybutanoyl-CoA(4-) ⇌ crotonoyl-CoA(4-) + H2O  (cytosol)
   Genes: ECNA114_RS22530 or ECNA114_RS14150 or WP_001059067.1

103. 2-Methylprop-2-enoyl-CoA (2-Methylbut-2-enoyl-CoA), EC 4.2.1.17
   2-methylcrotonoyl-CoA(4-) + H2O ⇌ (2S,3S)-3-hydroxy-2-methylbutanoyl-CoA(4-)  (cytosol)
   Genes: ECNA114_RS14150 or WP_001059067.1 or ECNA114_RS22530

104. 3-hydroxyacyl-CoA dehydrogenase (2-Methylacetoacetyl-CoA), EC 1.1.1.35
   (2S,3S)-3-hydroxy-2-methylbutanoyl-CoA(4-) + NAD+ ⇌ 2-methylacetoacetyl-CoA(4-) + H+ + NADH  (cytosol)
   Genes: ((ECNA114_RS14150 or ECNA114_RS22530) and unknown gene) or (ECNA114_RS14150 or ECNA114_RS22530)

105. Fatty-Acid- Coenzyme A Ligase (Tetradecanoate), EC 6.2.1.3
   ATP + CoA + tetradecanoate (n-C14:0) → AMP + Diphosphate + Tetradecanoyl-CoA (n-C14:0CoA)  (cytosol)
   Genes: ECNA114_RS05085 or WP_001295492.1

106. C160 Fatty Acid Activation, EC 6.2.1.3
   ATP + CoA + Hexadecanoate (n-C16:0) → AMP + Palmitoyl-CoA (n-C16:0CoA) + Diphosphate  (cytosol)
   Genes: ECNA114_RS05085 or WP_001295492.1

107. Fatty-Acid- Coenzyme A Ligase (Hexadecenoate)
   ATP + CoA + Hexadecenoate (n-C16:1) ⇌ AMP + Hexadecenoyl-CoA (n-C16:1CoA) + Diphosphate  (cytosol)
   Genes: WP_001295492.1 or ECNA114_RS05085

108. C180 Fatty Acid Activation, EC 6.2.1.3
   ATP + CoA + octadecanoate (n-C18:0) → AMP + Diphosphate + Stearoyl-CoA (n-C18:0CoA)  (cytosol)
   Genes: WP_001295492.1 or ECNA114_RS05085

109. C181 Fatty Acid Activation, EC 6.2.1.3
   ATP + CoA + octadecenoate (n-C18:1) → AMP + Octadecenoyl-CoA (n-C18:1CoA) + Diphosphate  (cytosol)
   Genes: WP_001295492.1 or ECNA114_RS05085

110. fatty-acid--CoA ligase (ANTEISO15), EC 6.2.1.3
   ATP + CoA + Fatty acid (Anteiso-C15:0) ⇌ fa4coa,Anteiso-C15:0 CoA Anteisopentadecanoyl-CoA + AMP + Diphosphate  (cytosol)
   Genes: ECNA114_RS05085 or WP_001295492.1

111. fatty-acid--CoA ligase (ANTEISO17), EC 6.2.1.3
   ATP + CoA + Fatty acid (Anteiso-C17:0) ⇌ fa12coa,Anteiso-C17:0 CoA Anteisoheptadecanoyl-CoA + AMP + Diphosphate  (cytosol)
   Genes: ECNA114_RS05085 or WP_001295492.1

112. fatty-acid--CoA ligase (ISO14), EC 6.2.1.3
   ATP + CoA + Fatty acid (Iso-C14:0) ⇌ AMP + fa1coa,Iso-C14:0 CoA Isotetradecanoyl-CoA + Diphosphate  (cytosol)
   Genes: WP_001295492.1 or ECNA114_RS05085

113. fatty-acid--CoA ligase (ISO15), EC 6.2.1.3
   ATP + CoA + Fatty acid (Iso-C15:0) ⇌ AMP + fa3coa,Iso-C15:0 CoA Isopentadecanoyl-CoA + Diphosphate  (cytosol)
   Genes: ECNA114_RS05085 or WP_001295492.1

114. fatty-acid--CoA ligase (ISO16), EC 6.2.1.3
   ATP + CoA + Fatty acid (iso-C16:0) ⇌ AMP + fa6coa,Iso-C16:0 CoA Isohexadecanoyl-CoA + Diphosphate  (cytosol)
   Genes: WP_001295492.1 or ECNA114_RS05085

115. fatty-acid--CoA ligase (ISO17), EC 6.2.1.3
   ATP + CoA + Fatty acid (Iso-C17:0) ⇌ AMP + fa11coa, Iso-C17:0 CoA Isoheptadecanoyl-CoA + Diphosphate  (cytosol)
   Genes: ECNA114_RS05085 or WP_001295492.1

116. 3-hydroxyacyl-CoA dehydrogenase (acetoacetyl-CoA), EC 1.1.1.35
   Acetoacetyl-CoA + H+ + NADH ⇌ (S)-3-hydroxybutanoyl-CoA(4-) + NAD+  (cytosol)
   Genes: (unknown gene and (ECNA114_RS14150 or ECNA114_RS22530)) or (ECNA114_RS22530 or ECNA114_RS14150)

117. 3-hydroxyacyl-CoA dehydrogenase (3-oxohexanoyl-CoA), EC 1.1.1.35
   3-Oxohexanoyl-CoA + H+ + NADH ⇌ (S)-3-Hydroxyhexanoyl-CoA + NAD+  (cytosol)
   Genes: ((ECNA114_RS22530 or ECNA114_RS14150) and unknown gene) or (ECNA114_RS22530 or ECNA114_RS14150)

118. 3-hydroxyacyl-CoA dehydrogenase (3-oxooctanoyl-CoA), EC 1.1.1.35
   3-Oxooctanoyl-CoA + H+ + NADH ⇌ (S)-3-Hydroxyoctanoyl-CoA + NAD+  (cytosol)
   Genes: ((ECNA114_RS22530 or ECNA114_RS14150) and unknown gene) or (ECNA114_RS14150 or ECNA114_RS22530)

119. 3-hydroxyacyl-CoA dehydratase (3-hydroxyoctanoyl-CoA), EC 4.2.1.17
   (S)-3-Hydroxyoctanoyl-CoA ⇌ H2O + trans-Oct-2-enoyl-CoA  (cytosol)
   Genes: WP_001059067.1 or ECNA114_RS14150 or ECNA114_RS22530

120. 3-hydroxyacyl-CoA dehydrogenase (3-oxodecanoyl-CoA), EC 1.1.1.35
   3-Oxodecanoyl-CoA + H+ + NADH ⇌ (S)-3-Hydroxydecanoyl-CoA + NAD+  (cytosol)
   Genes: (unknown gene and (ECNA114_RS14150 or ECNA114_RS22530)) or (ECNA114_RS22530 or ECNA114_RS14150)

121. 3-hydroxyacyl-CoA dehydratase (3-hydroxydecanoyl-CoA), EC 4.2.1.17
   (S)-3-Hydroxydecanoyl-CoA ⇌ trans-Dec-2-enoyl-CoA + H2O  (cytosol)
   Genes: ECNA114_RS14150 or WP_001059067.1 or ECNA114_RS22530

122. 3-hydroxyacyl-CoA dehydrogenase (3-oxododecanoyl-CoA), EC 1.1.1.35
   3-Oxododecanoyl-CoA + H+ + NADH ⇌ (S)-3-Hydroxydodecanoyl-CoA + NAD+  (cytosol)
   Genes: ((ECNA114_RS14150 or ECNA114_RS22530) and unknown gene) or (ECNA114_RS22530 or ECNA114_RS14150)

123. 3-hydroxyacyl-CoA dehydratase (3-hydroxydodecanoyl-CoA), EC 4.2.1.17
   (S)-3-Hydroxydodecanoyl-CoA ⇌ trans-Dodec-2-enoyl-CoA + H2O  (cytosol)
   Genes: ECNA114_RS14150 or WP_001059067.1 or ECNA114_RS22530

124. 3-hydroxyacyl-CoA dehydrogenase (3-oxotetradecanoyl-CoA), EC 1.1.1.35
   3-Oxotetradecanoyl-CoA + H+ + NADH ⇌ (S)-3-Hydroxytetradecanoyl-CoA + NAD+  (cytosol)
   Genes: ((ECNA114_RS22530 or ECNA114_RS14150) and unknown gene) or (ECNA114_RS14150 or ECNA114_RS22530)

125. 3-hydroxyacyl-CoA dehydratase (3-hydroxytetradecanoyl-CoA), EC 4.2.1.17
   (S)-3-Hydroxytetradecanoyl-CoA ⇌ H2O + trans-Tetradec-2-enoyl-CoA  (cytosol)
   Genes: ECNA114_RS14150 or WP_001059067.1 or ECNA114_RS22530

126. 3-hydroxyacyl-CoA dehydrogenase (3-oxohexadecanoyl-CoA), EC 1.1.1.35
   3-oxopalmitoyl-CoA(4-) + H+ + NADH ⇌ (S)-3-Hydroxyhexadecanoyl-CoA + NAD+  (cytosol)
   Genes: ((ECNA114_RS22530 or ECNA114_RS14150) and unknown gene) or (ECNA114_RS22530 or ECNA114_RS14150)

127. 3-hydroxyacyl-CoA dehydratase (3-hydroxyhexadecanoyl-CoA), EC 4.2.1.17
   (S)-3-Hydroxyhexadecanoyl-CoA ⇌ H2O + trans-Hexadec-2-enoyl-CoA  (cytosol)
   Genes: WP_001059067.1 or ECNA114_RS14150 or ECNA114_RS22530

128. 3-hydroxyadipyl-CoA dehydrogenase (NADH), EC 1.1.1.35
   (3S)-3-Hydroxyadipyl-CoA + NAD+ → H+ + NADH + 3-Oxoadipyl-CoA  (cytosol)
   Genes: (unknown gene and (ECNA114_RS22530 or ECNA114_RS14150)) or (ECNA114_RS14150 or ECNA114_RS22530)

129. Palmitoyl Coenzyme A Hydrolase
   docosanoylcoa + H2O ⇌ CoA + Behenic acid + H+  (cytosol)
   Genes: ECNA114_RS02780 or ECNA114_RS16050

130. Palmitoyl Coenzyme A Hydrolase, EC 3.1.2.2
   H2O + tetracosanoyl-CoA (n-C24:0CoA) ⇌ CoA + H+ + lignocerate  (cytosol)
   Genes: ECNA114_RS16050 or ECNA114_RS02780

131. RE3237
   H2O + nervonyl coenzyme A ⇌ CoA + H+ + nervonate  (cytosol)
   Genes: ECNA114_RS16050 or ECNA114_RS02780

132. RE3238
   11-cis-eicosenoyl-CoA + H2O ⇌ Eicosenoic acid + CoA + H+  (cytosol)
   Genes: ECNA114_RS16050 or ECNA114_RS02780

133. RE3239
   cis-13-docosenoyl-CoA + H2O ⇌ CoA + docosenoic acid (C22:1) + H+  (cytosol)
   Genes: ECNA114_RS02780 or ECNA114_RS16050

Genes: ECNA114_RS16600, ECNA114_RS01770, ECNA114_RS01025, ECNA114_RS09390, ECNA114_RS09380, ECNA114_RS09400, ECNA114_RS14065, ECNA114_RS21620, ECNA114_RS22530, ECNA114_RS14150, WP_001059067.1, ECNA114_RS16610, ECNA114_RS17375, ECNA114_RS05085, WP_001295492.1, ECNA114_RS02780, ECNA114_RS16050

Subsystem: Fatty acid synthesis